Ubiquinone and other terpenoid-quinone biosynthesis in an organism or community that the file does not name
Subsystem of 2014_09_17_model (marichards/methanococcus), a genome-scale metabolic model of an organism or community that the file does not name. It holds 15 reactions and 8 genes.
The model file names no subsystems; reactions are grouped by the subsystem or pathway that their identifiers have in BiGG, VMH, KEGG or MetaCyc, so a group may be only a fragment of its pathway.

reaction | equation | compartment | EC | gene rule | PMID
rxn00527_c0: L-Tyrosine:2-oxoglutarate aminotransferase | 2-Oxoglutarate + L-Tyrosine <-> L-Glutamate + p-hydroxyphenylpyruvate | cytosol | 2.6.1.1, 2.6.1.5, 2.6.1.57 | mmp1072 or (mmp1216 and mmp1527) | -
rxn00966_c0: chorismate pyruvate-lyase (4-hydroxybenzoate-forming) | Chorismate -> Pyruvate + 4-Hydroxybenzoate | cytosol | 4.1.3.40 | mmp0543 | -
rxn03893_c0: Hydroxybenzoate octaprenyltransferase | 4-Hydroxybenzoate + Farnesylfarnesylgeraniol -> PPi + 3-Octaprenyl-4-hydroxybenzoate | cytosol | 2.5.1.-, 2.5.1.39 | unknown gene | -
rxn03393_c0: Octaprenyl-hydroxybenzoate decarboxylase | H + 3-Octaprenyl-4-hydroxybenzoate -> CO2 + 2-Octaprenylphenol | cytosol | 4.1.1.- | mmp1288 and mmp1552 | -
rxn02832_c0: O-succinylbenzoate-CoA synthase | H2O + Succinylbenzoate <-> SHCHC | cytosol | 4.2.1.113 | unknown gene | -
rxn03397_c0 | S-Adenosyl-L-methionine + 2-Octaprenyl-6-methoxy-1_4-benzoquinone -> H + S-Adenosyl-homocysteine + 2-Octaprenyl-3-methyl-6-methoxy-1_4-benzoquinone | cytosol | 2.1.1.201 | mmp0497 | -
rxn04139_c0: 2-Octaprenyl-3-methyl-6-methoxy-1,4-benzoquinone ,NADPH2:oxygen | NADPH + O2 + 2-Octaprenyl-3-methyl-6-methoxy-1_4-benzoquinone -> H2O + NADP + 2-Octaprenyl-3-methyl-5-hydroxy-6-methoxy-1_4-benzoquinone | cytosol | 1.14.13.- | mmp0388 | -
rxn11946_c0: 3-demethylubiquinone-9 3-o-methyltransferase | S-Adenosyl-L-methionine + 2-Octaprenyl-3-methyl-5-hydroxy-6-methoxy-1_4-benzoquinone -> S-Adenosyl-homocysteine + Ubiquinone-8 | cytosol | 2.1.1.64 | unknown gene | -
rxn03395_c0: 2-octaprenyl-6-hydroxyphenol methylase | S-Adenosyl-L-methionine + 2-Octaprenyl-6-hydroxyphenol -> H + S-Adenosyl-homocysteine + 2-Octaprenyl-6-methoxyphenol | cytosol | 2.1.1.222 | unknown gene | -
rxn02831_c0: O-Succinylbenzoate:CoA ligase (AMP-forming) | H + CoA + ATP + Succinylbenzoate <-> PPi + AMP + Succinylbenzoyl-CoA | cytosol | 6.2.1.26 | unknown gene | -
rxn05024_c0: rxn05024 | H + Succinylbenzoyl-CoA -> H2O + 1_4-Dihydroxy-2-naphthoyl-CoA | cytosol | 4.1.3.36 | unknown gene | -
rxn05023_c0: rxn05023 | H2O + 1_4-Dihydroxy-2-naphthoyl-CoA -> H + CoA + 1-4-Dihydroxy-2-naphthoate | cytosol | 3.1.2.28 | unknown gene | -
rxn01258_c0: Chorismate hydroxymutase | Chorismate <-> Isochorismate | cytosol | 5.4.4.2, 5.4.99.6 | unknown gene | -
rxn11702_c0: 2-succinyl-5-enolpyruvyl-6-hydroxy-3-cyclohexene-1-carboxylate | H + 2-Oxoglutarate + Isochorismate -> CO2 + 2-Succinyl-5-enolpyruvyl-6-hydroxy-3-cyclohexene-1-carboxylate | cytosol | 2.2.1.9 | unknown gene | -
rxn11703_c0: 2-succinyl-6-hydroxy-2,4-cyclohexadiene-1-carboxylate synthase | 2-Succinyl-5-enolpyruvyl-6-hydroxy-3-cyclohexene-1-carboxylate -> Pyruvate + SHCHC | cytosol | 4.2.99.20 | unknown gene | -

Genes: mmp1072, mmp1216, mmp1527, mmp0543, mmp1288, mmp1552, mmp0388, mmp0497